Heme synthesis in Lactobacillus paracasei 32G
Subsystem of AGORA2 Lactobacillus paracasei 32G, a genome-scale metabolic model of Lactobacillus paracasei 32G, version 2.01. It holds 6 reactions and 1 gene.
Reactions are grouped by the subsystem they have in other AGORA2 strains.

reaction | equation | compartment | EC | gene rule | PMID
Ferrochelatase, Cytosol | Fe2+ + Protoporphyrin => 2 H+ + Protoheme | cytoplasm | - | LCA32G_RS09795 | -
glutamate-1-semialdehyde aminotransferase | L-Glutamate 1-semialdehyde <=> 5-Amino-4-oxopentanoate | cytoplasm | 5.4.3.8 | - | -
Porphobilinogen Synthase | 2 5-Amino-4-oxopentanoate => 2 H2O + H+ + Porphobilinogen | cytoplasm | 4.2.1.24 | - | -
Hydroxymethylbilane Synthase | H2O + 4 Porphobilinogen => Hydroxymethylbilane + 4 Ammonium | cytoplasm | 2.5.1.61, 4.3.1.8 | - | -
Uroporphyrinogen-Iii Synthase | Hydroxymethylbilane => H2O + Uroporphyrinogen III | cytoplasm | 4.2.1.75 | - | -
Uroporphyrinogen Decarboxylase (Uroporphyrinogen Iii) | 4 H+ + Uroporphyrinogen III => 4 CO2 + Coproporphyrinogen III | cytoplasm | 4.1.1.37 | - | -